Reactions with no subsystem in Escherichia coli O104 H4 str 2011C 3493
Subsystem of AGORA2 Escherichia coli O104 H4 str 2011C 3493, a genome-scale metabolic model of Escherichia coli O104 H4 str 2011C 3493, version 2.01. It holds 41 reactions and 17 genes.

reaction | equation | compartment | EC | gene rule | PMID
ATP synthase (four protons for one ATP), periplasmatic | ADP [cytosol] + 4 H+ [periplasm] + phosphate [cytosol] -> ATP [cytosol] + H2O [cytosol] + 3 H+ [cytosol] | several | - | - | -
cytochrome oxidase bd (ubiquinol-8: 2 protons), periplasmatic | 2 H+ [cytosol] + 0.5 O2 [cytosol] + Ubiquinol-8 [cytosol] -> H2O [cytosol] + 2 H+ [periplasm] + Ubiquinone-8 [cytosol] | several | - | - | -
formate dehydrogenase (quinone-8: 2 protons), periplasmatic | Formate [cytosol] + 3 H+ [cytosol] + Ubiquinone-8 [cytosol] -> CO2 [cytosol] + 2 H+ [periplasm] + Ubiquinol-8 [cytosol] | several | - | - | -
FMNH2-dependent monooxygenase | Reduced FMN + Isethionic acid + O2 -> FMN + glycolaldehyde + H2O + H+ + Sulfite | cytosol | 1.14.14.5 | YP_006780007.1 or O3K_16665 | -
FMNH2-dependent monooxygenase (methanesulfonate) | Reduced FMN + methanesulfonate + O2 -> formaldehyde + FMN + H2O + H+ + Sulfite | cytosol | 1.14.14.34, 1.14.14.5, 1.14.14. | YP_006780007.1 or O3K_16665 | -
FMNH2-dependent monooxygenase (ethanesulfonate) | ethanesulfonate + Reduced FMN + O2 -> Acetaldehyde + FMN + H2O + H+ + Sulfite | cytosol | - | YP_006780007.1 or O3K_16665 | -
FMNH2-dependent monooxygenase (butanesulfonate) | butanesulfonate + Reduced FMN + O2 -> Butanal + FMN + H2O + H+ + Sulfite | cytosol | 1.14.14.5 | O3K_16665 or YP_006780007.1 | -
FMN-dependent monooxygenase (hexanesulfonate) | Reduced FMN + hexanesulfonate + O2 -> FMN + H2O + H+ + hexanal + Sulfite | cytosol | - | YP_006780007.1 or O3K_16665 | -
FMNH2-dependent monooxygenase (sulfoacetate) | Reduced FMN + O2 + sulfoacetate -> FMN + glyoxylate + H2O + H+ + Sulfite | cytosol | - | O3K_16665 or YP_006780007.1 | -
Fe2 NAD oxidoreductase | 2 Fe2+ + H+ + NAD+ <-> 2 Fe3+ + NADH | cytosol | - | O3K_17290 | -
bio1 | 0.0030965 10-Formyltetrahydrofolate + 0.0030965 2-Demethylmenaquinone 8 + 0.0030965 5-Methyltetrahydrofolate + 0.0030965 acyl carrier protein + 0.025011 Peptidoglycan polymer (n subunits) + 0.0030965 Adenosylcobalamin + 0.42793 L-alanine + 0.0030965 S-Adenosyl-L-methionine + 0.2467 L-arginine + 0.20083 L-asparagine + 0.20083 L-aspartate + 40.1102 ATP + 0.0030965 calcium(2+) + 0.0030965 Chloride + 0.010648 cardiolipin (tetraoctadecanoyl, n-C18:0) + 0.010648 cardiolipin (14-methyl-hexadecanoyl, anteiso-C17) + 0.010648 cardiolipin (15-methyl-hexadecanoyl, iso-C17) + 0.0030965 CoA + 0.0030965 Co2+ + 0.025011 core oligosaccharide lipid A + 0.084104 CTP + 0.0030965 Cu2+ + 0.076147 L-cysteine + 0.015828 dATP + 0.016213 dCTP + 0.016213 dGTP + DNA replication + 0.02504 dTDP-L-rhamnose + 0.015828 dTTP + 0.0030965 FAD + 0.0030965 Fe2+ + 0.0030965 Fe3+ + 0.21909 L-glutamine + 0.21909 L-glutamate + 0.50987 Glycine + 0.0030965 Reduced glutathione + 0.13541 GTP + 35.5403 H2O + 0.079264 L-histidine + 0.2418 L-isoleucine + 0.0030965 potassium + 0.02504 KDO(2)-lipid IV(A) with laurate + 0.37539 L-leucine + 0.28544 L-lysine + 0.1278 L-methionine + 0.0030965 magnesium + 0.0030965 Mn2+ + 0.0030965 Menaquinone 8 + 0.0030965 NAD+ + 0.0030965 NADP+ + 0.010648 phosphatidylethanolamine (dioctadecanoyl, n-C18:0) + 0.010648 Phosphatidylethanolamine (14-methyl-hexadecanoyl, anteiso-C17) + 0.010648 Phosphatidylethanolamine (15-methyl-hexadecanoyl, iso-C17) + 0.010648 Phosphatidylglycerol (dioctadecanoyl, n-C18:0) + 0.010648 Phosphatidylglycerol (14-methyl-hexadecanoyl, anteiso-C17) + 0.010648 Phosphatidylglycerol (15-methyl-hexadecanoyl, iso-C17) + 0.15452 L-phenylalanine + 0.0030965 Protoheme + 0.18435 L-proline + Protein biosynthesis + 0.0030965 Putrescine + 0.0030965 Pyridoxal 5-phosphate + 0.0030965 Ubiquinone-8 + 0.0030965 Riboflavin + RNA transcription + 0.17946 L-serine + 0.0030965 Siroheme + 0.0030965 sulfate + 0.0030965 Spermidine + 0.0030965 5,6,7,8-Tetrahydrofolate + 0.0030965 Thiamine diphosphate + 0.21107 L-threonine + 0.047202 L-tryptophan + 0.12068 L-tyrosine + 0.025011 Undecaprenyl diphosphate + 0.090832 UTP + 0.35223 L-valine + 0.0030965 Zinc -> 0.025011 Peptidoglycan polymer (n-1 subunits) + 40 ADP + 0.0030965 apoprotein + Produced biomass + 0.0030965 Cobinamide + 0.0030965 5,6-Dimethylbenzimidazole + 40 H+ + 39.9969 phosphate + 0.4846 Diphosphate | cytosol | - | - | -
flavin reductase (NAD) | H+ + NADH + Riboflavin -> NAD+ + Reduced riboflavin | cytosol | 1.5.1.36, 1.5.1.41 | O3K_18855 | -
frdo | Reduced ferredoxin + NADP+ -> Oxidized ferredoxin + H+ + NADPH | cytosol | 1.18.1.2 | O3K_24245 | -
hydrogen:ferredoxin oxidoreductase | Reduced ferredoxin -> Oxidized ferredoxin + Hydrogen | cytosol | 1.12.7.2 | - | -
hydrogenase (ubiquinone-8: 2 protons), periplasmatic | Hydrogen [cytosol] + 2 H+ [cytosol] + Ubiquinone-8 [cytosol] -> 2 H+ [periplasm] + Ubiquinol-8 [cytosol] | several | - | - | -
Hydrogenase (menaquinone8: 2 protons), periplasmatic | Hydrogen [cytosol] + 2 H+ [cytosol] + Menaquinone 8 [cytosol] -> 2 H+ [periplasm] + Menaquinol 8 [cytosol] | several | - | - | -
Cytochrome oxidase, proton pump (Menaquinol), periplasmatic | 4 H+ [cytosol] + Menaquinol 8 [cytosol] + 0.5 O2 [cytosol] -> H2O [cytosol] + 4 H+ [periplasm] + Menaquinone 8 [cytosol] | several | - | - | -
NADH dehydrogenase (menaquinone-8 & 0 protons) | H+ + Menaquinone 8 + NADH -> Menaquinol 8 + NAD+ | cytosol | 1.6.5.3 | O3K_15015 | -
cytochrome oxidase bd (menaquinol-8: 2 protons), periplasmatic | 2 H+ [cytosol] + Menaquinol 8 [cytosol] + 0.5 O2 [cytosol] -> H2O [cytosol] + 2 H+ [periplasm] + Menaquinone 8 [cytosol] | several | - | - | -
Dimethyl sulfoxide reductase (Menaquinol 8) | Dimethyl sulfoxide + Menaquinol 8 -> Dimethyl sulfide + H2O + Menaquinone 8 | cytosol | 1.8.5.3 | O3K_16880 and O3K_16870 and (O3K_12675 or O3K_16875) | -
Dimethyl sulfoxide reductase (Menaquinol), periplasmatic | Dimethyl sulfoxide [periplasm] + Menaquinol 8 [cytosol] -> Dimethyl sulfide [periplasm] + H2O [periplasm] + Menaquinone 8 [cytosol] | several | - | - | -
Ammonia-forming cytochrome c nitrite reductase, periplasmic (Menaquinol), periplasmatic | 2 H+ [periplasm] + 3 Menaquinol 8 [cytosol] + Nitrite [periplasm] -> 2 H2O [periplasm] + 3 Menaquinone 8 [cytosol] + Ammonium [periplasm] | several | - | - | -
Nitrate reductase (Menaquinol-8), periplasmatic | 2 H+ [cytosol] + Menaquinol 8 [cytosol] + Nitrate [cytosol] -> H2O [cytosol] + 2 H+ [periplasm] + Menaquinone 8 [cytosol] + Nitrite [cytosol] | several | - | - | -
nitrite Reductase (NADH) | 5 H+ + 3 NADH + Nitrite -> 2 H2O + 3 NAD+ + Ammonium | cytosol | 1.7.1.15 | 1133852.3.465_51.peg | -
Nitrite reductase (NADP) | 5 H+ + 3 NADPH + Nitrite -> 2 H2O + 3 NADP+ + Ammonium | cytosol | 1.7.1.4 | 1133852.3.465_51.peg | -
Cytochrome c nitrite reductase | 6 Ferricytochrome c + 2 H2O + Ammonium <-> 6 Ferrocytochrome C + 8 H+ + Nitrite | cytosol | 1.7.2.2 | O3K_23500 | -
Respiratory nitrate reductase, periplasmic (Menaquinol), periplasmatic | Menaquinol 8 [cytosol] + Nitrate [periplasm] -> H2O [periplasm] + Menaquinone 8 [cytosol] + Nitrite [periplasm] | several | - | - | -
Ammonia-forming cytochrome c nitrite reductase, periplasmic (Ubiquinol), periplasmatic | 2 H+ [periplasm] + Nitrite [periplasm] + 3 Ubiquinol-8 [cytosol] -> 2 H2O [periplasm] + Ammonium [periplasm] + 3 Ubiquinone-8 [cytosol] | several | - | - | -
Trimethylamine N-oxide reductase (menaquinol 8) | H+ + Menaquinol 8 + Trimethylamine N-oxide -> H2O + Menaquinone 8 + trimethylamine | cytosol | 1.6.6.9 | O3K_16880 and O3K_16870 and (O3K_12675 or O3K_16875) | -
Trimethylamine N-oxide reductase menaquinol 8 (extracellular) irreversible, periplasmatic | H+ [periplasm] + Menaquinol 8 [cytosol] + Trimethylamine N-oxide [periplasm] -> H2O [periplasm] + Menaquinone 8 [cytosol] + trimethylamine [periplasm] | several | - | - | -
Trimethylamine N-oxide reductase demethylmenaquinol 8 (extracellular), periplasmatic | 2-Demethylmenaquinol 8 [cytosol] + H+ [periplasm] + Trimethylamine N-oxide [periplasm] <-> 2-Demethylmenaquinone 8 [cytosol] + H2O [periplasm] + trimethylamine [periplasm] | several | - | - | -
Hydrogenase (Demethylmenaquinone-8: 2 protons) | 2-Demethylmenaquinone 8 + Hydrogen -> 2-Demethylmenaquinol 8 | cytosol | 1.12.99.6 | (O3K_03945 or O3K_16480) and (O3K_16485 or O3K_03930) | -
Dimethyl sulfoxide reductase (Demethylmenaquinol 8) | 2-Demethylmenaquinol 8 + Dimethyl sulfoxide -> 2-Demethylmenaquinone 8 + Dimethyl sulfide + H2O | cytosol | 1.8.5.3 | O3K_16880 and O3K_16870 and (O3K_12675 or O3K_16875) | -
NADH dehydrogenase (demethylmenaquinone-8 & 0 protons) | 2-Demethylmenaquinone 8 + H+ + NADH -> 2-Demethylmenaquinol 8 + NAD+ | cytosol | 1.6.5.3 | O3K_15015 | -
Dimethyl sulfoxide reductase (2-demethylmenaquinone), periplasmatic | 2-Demethylmenaquinol 8 [cytosol] + Dimethyl sulfoxide [periplasm] -> 2-Demethylmenaquinone 8 [cytosol] + Dimethyl sulfide [periplasm] + H2O [periplasm] | several | - | - | -
Trimethylamine N-oxide reductase (demethylmenaquinol 8) | 2-Demethylmenaquinol 8 + H+ + Trimethylamine N-oxide -> 2-Demethylmenaquinone 8 + H2O + trimethylamine | cytosol | 1.6.6.9 | O3K_16880 and (O3K_12675 or O3K_16875) and O3K_16870 | -
NADH dehydrogenase (ubiquinone-8 ) | H+ + NADH + Ubiquinone-8 -> NAD+ + Ubiquinol-8 | cytosol | 1.6.5.3 | O3K_15015 | -
NADH dehydrogenase (ubiquinone-8 & 3.5 protons), periplasmatic | 4.5 H+ [cytosol] + NADH [cytosol] + Ubiquinone-8 [cytosol] -> 3.5 H+ [periplasm] + NAD+ [cytosol] + Ubiquinol-8 [cytosol] | several | - | - | -
Nitrate reductase (Ubiquinol-8), periplasmatic | 2 H+ [cytosol] + Nitrate [cytosol] + Ubiquinol-8 [cytosol] -> H2O [cytosol] + 2 H+ [periplasm] + Nitrite [cytosol] + Ubiquinone-8 [cytosol] | several | - | - | -
Respiratory nitrate reductase, periplasmic (Ubiquinol), periplasmatic | Nitrate [periplasm] + Ubiquinol-8 [cytosol] -> H2O [periplasm] + Nitrite [periplasm] + Ubiquinone-8 [cytosol] | several | - | - | -
sn-glycerol 3-phosphate:quinone oxidoreductase | Glycerol 3-phosphate + Chinone <-> Dihydroxyacetone phosphate + Hydroquinone | cytosol | - | YP_006777117.1 | -

Genes: O3K_16880, O3K_16870, O3K_12675, O3K_16875, YP_006780007.1, O3K_16665, O3K_17290, O3K_18855, O3K_24245, O3K_03945, O3K_16480, O3K_16485, O3K_03930, O3K_15015, 1133852.3.465_51.peg, O3K_23500, YP_006777117.1